Folate Metabolism in Neisseria bacilliformis ATCC BAA 1200
Subsystem of EMBL GEMs Neisseria bacilliformis ATCC BAA 1200, a genome-scale metabolic model of Neisseria bacilliformis ATCC BAA 1200. It holds 10 reactions and 8 genes.
The model file names no subsystems; reactions are grouped by the subsystem or pathway that their identifiers have in BiGG, VMH, KEGG or MetaCyc, so a group may be only a fragment of its pathway.

1. Folate reductase, EC 1.5.1.3
   NADPH + Folate -> 7,8-Dihydrofolate + NADP+  (cytosol)
   Genes: H3L91_RS09450 [WP_007343573_1]

2. Formate-tetrahydrofolate ligase, EC 6.3.4.3
   ATP + Formate + 5,6,7,8-Tetrahydrofolate -> 10-Formyltetrahydrofolate + ADP + Phosphate  (cytosol)
   Genes: H3L91_RS01085 [WP_007341544_1]

3. Methenyltetrahydrofolate cyclohydrolase, EC 3.5.4.9
   H2O + 5,10-Methenyltetrahydrofolate <-> 10-Formyltetrahydrofolate + H+  (cytosol)
   Genes: folD [WP_007341185_1]

4. Glycolaldehyde dehydrogenase, EC 1.2.1.21
   Glycolaldehyde + H2O + NAD+ -> Glycolate + 2 H+ + NADH  (cytosol)

5. 2-amino-4-hydroxy-6-hydroxymethyldihydropteridine diphosphokinase
   ATP + 2 Amino 4 hydroxy 6 hydroxymethyl 7 8 dihydropteridine -> AMP + H+ + 2 Amino 4 hydroxy 6 hydroxymethyl 7 8 dihydropteridine diphosphate  (cytosol)
   Genes: folK [WP_007342232_1]

6. Dihydropteroate synthase, EC 2.5.1.15
   4-Aminobenzoate + 2 Amino 4 hydroxy 6 hydroxymethyl 7 8 dihydropteridine diphosphate -> Dihydropteroate + Diphosphate  (cytosol)
   Genes: folP [WP_007343872_1]

7. Methylenetetrahydrofolate dehydrogenase (NADP), EC 1.5.1.5
   5,10-Methylenetetrahydrofolate + NADP+ <-> 5,10-Methenyltetrahydrofolate + NADPH  (cytosol)
   Genes: folD [WP_007341185_1]

8. Tetrahydrofolate aminomethyltransferase, EC 2.1.2.10
   H2O + 5,10-Methenyltetrahydrofolate -> 5-Formyltetrahydrofolate + H+  (cytosol)
   Genes: glyA [WP_007342246_1]

9. 5 formethyltetrahydrofolate cyclo ligase, EC 6.3.3.2
   5-Formyltetrahydrofolate + ATP -> ADP + 5,10-Methenyltetrahydrofolate + Phosphate  (cytosol)
   Genes: H3L91_RS01605 [WP_007341679_1]

10. 5 10 methylenetetrahydrofolatereductase  NADPH, EC 1.5.1.20
   2 H+ + 5,10-Methylenetetrahydrofolate + NADPH -> 5-Methyltetrahydrofolate + NADP+  (cytosol)
   Genes: metF [WP_040659649_1]

Genes: folP, H3L91_RS09450, H3L91_RS01605, H3L91_RS01085, folK, folD, metF, glyA